One subsystem of EMBL GEMs Ureaplasma parvum serovar 3 str ATCC 27815, a genome-scale metabolic model of Ureaplasma parvum serovar 3 str ATCC 27815: 4 reactions and 2 genes.
The model file names no subsystems; reactions are grouped by the subsystem or pathway that their identifiers have in BiGG, VMH, KEGG or MetaCyc, so a group may be only a fragment of its pathway.

1. DCMP deaminase, EC 3.5.4.12
   DCMP + H+ + H2O <-> DUMP + Ammonium  (cytosol)

2. Pyrimidine-nucleoside phosphorylase (cytosine), EC 2.4.2.2
   Cytosine + Alpha-D-Ribose 1-phosphate -> Cytidine + Phosphate  (cytosol)
   Genes: WP_006689156.1

3. ITP:cytidine 5'-phosphotransferase, EC 2.7.1.48
   Cytidine + ITP -> CMP + H+ + IDP  (cytosol)
   Genes: WP_006688441.1

4. Uridine kinase (ITP:Uridine), EC 2.7.1.48
   ITP + Uridine -> H+ + IDP + UMP  (cytosol)
   Genes: WP_006688441.1

Genes: WP_006688441.1, WP_006689156.1

Subsystem: Pyrimidine metabolism